Arginine and proline metabolism in Alicyclobacillus acidocaldarius subsp. acidocaldarius (strain ATCC 27009 / DSM 446 / 104-1A)
Subsystem of Path2Models BMID000000140735, a genome-scale metabolic model of Alicyclobacillus acidocaldarius subsp. acidocaldarius (strain ATCC 27009 / DSM 446 / 104-1A). It holds 44 reactions and 34 genes.
The model assigns no subsystems; reactions are grouped by the KEGG pathway of their KEGG reaction, so a group may be only a fragment of its pathway. Arrows are two-way because the pipeline did not curate directions.

1. L-Glutamate:ammonia ligase (ADP-forming), EC 6.3.1.2
   H(+) + L-glutamine zwitterion + ADP + phosphate ⇌ NH4(+) + ATP + L-glutamate  (intracellular)
   Genes: Aaci_1573 or Aaci_1628
   KEGG R00253

2. L-glutamate:NAD+ oxidoreductase (deaminating), EC 1.4.1.2, 1.4.1.3, 1.4.1.4
   H2O + NAD(+) + L-glutamate ⇌ H(+) + NADH(2-) + NH4(+) + 2-oxoglutarate  (intracellular)
   Genes: Aaci_1313 or Aaci_1226 or Aaci_2798
   KEGG R00243

3. L-Ornithine:2-oxo-acid aminotransferase, EC 2.6.1.13
   L-ornithinium(1+) + 2-oxoglutarate ⇌ L-glutamic 5-semialdehyde zwitterion + L-glutamate  (intracellular)
   Genes: Aaci_0322
   KEGG R00667

4. L-Glutamate 5-semialdehyde:NAD+ oxidoreductase, EC 1.5.1.12
   H2O + L-glutamic 5-semialdehyde zwitterion + NAD(+) ⇌ 2 H(+) + NADH(2-) + L-glutamate  (intracellular)
   Genes: Aaci_0323
   KEGG R00245

5. (S)-1-pyrroline-5-carboxylate:NAD+ oxidoreductase, EC 1.5.1.-, 1.5.1.12
   2 H2O + (S)-1-pyrroline-5-carboxylate + NAD(+) ⇌ H(+) + NADH(2-) + L-glutamate  (intracellular)
   Genes: Aaci_0323
   KEGG R00707

6. (S)-1-pyrroline-5-carboxylate:NADP+ oxidoreductase, EC 1.5.1.12
   2 H2O + (S)-1-pyrroline-5-carboxylate + NADP(+) ⇌ H(+) + NADPH + L-glutamate  (intracellular)
   Genes: Aaci_0323
   KEGG R00708

7. acetyl-CoA:L-glutamate N-acetyltransferase, EC 2.1.4.1, 2.3.1.1
   H(+) + CoA + N-acetyl-L-glutamate(2-) ⇌ acetyl-CoA(4-) + L-glutamate  (intracellular)
   Genes: Aaci_1225
   KEGG R00259

8. L-erythro-4-hydroxyglutamate:2-oxoglutarate aminotransferase, EC 2.6.1.1, 2.6.1.23
   2-oxoglutarate + 4-hydroxy-L-glutamate(1-) ⇌ L-glutamate + D-4-hydroxy-2-oxoglutarate  (intracellular)
   Genes: Aaci_2798 or Aaci_1015
   KEGG R05052

9. D-Aspartate:2-oxoglutarate aminotransferase, EC 2.6.1.21
   4-hydroxy-L-glutamate(1-) + oxaloacetate ⇌ D-4-hydroxy-2-oxoglutarate + D-aspartate(1-)  (intracellular)
   Genes: Aaci_1015 or Aaci_2798
   KEGG R05053

10. D-4-Hydroxy-2-oxoglutarate glyoxylate-lyase, EC 4.1.1.3, 4.1.2.14, 4.1.3.16
   pyruvate + glyoxylate ⇌ D-4-hydroxy-2-oxoglutarate  (intracellular)
   Genes: Aaci_2290
   KEGG R00471

11. ATP:L-glutamate 5-phosphotransferase, EC 2.7.2.11
   ATP + L-glutamate ⇌ L-gamma-glutamyl phosphate(2-) + ADP  (intracellular)
   Genes: Aaci_2885
   KEGG R00239

12. L-glutamate-5-semialdehyde:NADP+ 5-oxidoreductase (phosphorylating), EC 1.2.1.41
   H(+) + L-gamma-glutamyl phosphate(2-) + NADPH ⇌ L-glutamic 5-semialdehyde zwitterion + NADP(+) + phosphate  (intracellular)
   Genes: Aaci_2884
   KEGG R03313

13. N-acetyl-L-glutamate-5-semialdehyde:NADP+ 5-oxidoreductase (phosphrylating), EC 1.2.1.38
   H(+) + N-acetyl-L-gamma-glutamyl phosphate(3-) + NADPH ⇌ 2-acetamido-5-oxopentanoate + NADP(+) + phosphate  (intracellular)
   Genes: Aaci_1222
   KEGG R03443

14. L-Proline:NADP+ 5-oxidoreductase, EC 1.5.1.2
   2 H(+) + (S)-1-pyrroline-5-carboxylate + NADPH ⇌ L-proline + NADP(+)  (intracellular)
   Genes: Aaci_2581 or Aaci_2524
   KEGG R01251

15. trans-4-Hydroxy-L-proline:NADP+ 5-oxidoreductase, EC 1.5.1.12, 1.5.1.2
   H(+) + H(+) + NADPH + 1-pyrroline-3-hydroxy-5-carboxylate ⇌ NADP(+) + trans-4-hydroxy-L-proline zwitterion  (intracellular)
   Genes: Aaci_2581
   KEGG R03293

16. trans-4-Hydroxy-L-proline:NAD+ 5-oxidoreductase, EC 1.5.1.12, 1.5.1.2
   H(+) + H(+) + NADH(2-) + 1-pyrroline-3-hydroxy-5-carboxylate ⇌ NAD(+) + trans-4-hydroxy-L-proline zwitterion  (intracellular)
   Genes: Aaci_2581
   KEGG R03291

17. trans-4-Hydroxy-L-proline:(acceptor) oxidoreductase, EC 1.5.-.-, 1.5.1.12, 1.5.99.8
   H(+) + FADH2 + 1-pyrroline-3-hydroxy-5-carboxylate ⇌ trans-4-hydroxy-L-proline zwitterion + FAD  (intracellular)
   Genes: Aaci_2581
   KEGG R03295

18. L-Proline:NAD+ 5-oxidoreductase, EC 1.5.1.2, 1.5.99.8
   H(+) + H(+) + NADH(2-) + (S)-1-pyrroline-5-carboxylate ⇌ L-proline + NAD(+)  (intracellular)
   Genes: Aaci_2581 or Aaci_2524
   KEGG R01248

19. L-1-Pyrroline-3-hydroxy-5-carboxylate:NAD+ oxidoreductase, EC 1.5.1.-, 1.5.1.12
   2 H2O + NAD(+) + 1-pyrroline-3-hydroxy-5-carboxylate ⇌ H(+) + NADH(2-) + 4-hydroxy-L-glutamate(1-)  (intracellular)
   Genes: Aaci_0323
   KEGG R04444

20. L-1-Pyrroline-3-hydroxy-5-carboxylate:NADP+ oxidoreductase, EC 1.5.1.12
   2 H2O + NADP(+) + 1-pyrroline-3-hydroxy-5-carboxylate ⇌ H(+) + 4-hydroxy-L-glutamate(1-) + NADPH  (intracellular)
   Genes: Aaci_0323
   KEGG R04445

21. L-erythro-4-Hydroxyglutamate:NAD+ oxidoreductase, EC 1.5.1.12, 1.5.99.8
   H2O + L-4-hydroxyglutamate semialdehyde + NAD(+) ⇌ 2 H(+) + NADH(2-) + 4-hydroxy-L-glutamate(1-)  (intracellular)
   Genes: Aaci_0323 or Aaci_2524
   KEGG R05051

22. 4-aminobutanal:NAD+ 1-oxidoreductase, EC 1.2.1.-, 1.2.1.19, 1.2.1.3
   H2O + 4-ammoniobutanal + NAD(+) ⇌ 2 H(+) + NADH(2-) + 4-aminobutanoate  (intracellular)
   Genes: Aaci_0316 or Aaci_0749 or Aaci_1057
   KEGG R02549

23. 4-Aminobutyraldehyde:NAD+ oxidoreductase, EC 1.2.1.3
   H2O + 4-ammoniobutanal + NADP(+) ⇌ 2 H(+) + 4-aminobutanoate + NADPH  (intracellular)
   Genes: Aaci_0316 or Aaci_0749 or Aaci_1057
   KEGG R01986

24. N4-Acetylaminobutanal:NAD+ oxidoreductase, EC 1.2.1.3
   2 H(+) + NADH(2-) + 4-acetamidobutanoate ⇌ 4-acetamidobutanal + H2O + NAD(+)  (intracellular)
   Genes: Aaci_0316 or Aaci_0749 or Aaci_1057
   KEGG R05050

25. L-proline:(acceptor) oxidoreductase, EC 1.5.99.8
   H(+) + AH2 + (S)-1-pyrroline-5-carboxylate ⇌ L-proline + an oxidized electron acceptor  (intracellular)
   Genes: Aaci_2524 or Aaci_2581
   KEGG R01253

26. R00135, EC 3.4.11.5
   H2O + a peptide ⇌ L-proline + a peptide  (intracellular)
   Genes: Aaci_2163 or Aaci_2521
   KEGG R00135

27. L-Arginine,NADPH:oxygen oxidoreductase (N-(omega)-hydroxyarginine-forming), EC 1.14.13.165, 1.14.13.39
   H(+) + dioxygen + NADPH + L-argininium(1+) ⇌ H(+) + N(omega)-hydroxyarginine + H2O + NADP(+)  (intracellular)
   Genes: Aaci_2338
   KEGG R00558

28. N-(omega)-Hydroxyarginine,NADPH:oxygen oxidoreductase (nitric-oxide-forming), EC 1.14.13.165, 1.14.13.39
   H(+) + 2 H2O + 2 L-citrulline zwitterion + 2 nitric oxide + NADP(+) ⇌ 2 H(+) + 2 N(omega)-hydroxyarginine + 2 dioxygen + NADPH  (intracellular)
   Genes: Aaci_2338
   KEGG R00111

29. L-Arginine,NADPH:oxygen oxidoreductase (nitric-oxide-forming), EC 1.14.13.165, 1.14.13.39
   4 H2O + 2 L-citrulline zwitterion + 2 nitric oxide + 3 NADP(+) ⇌ H(+) + 4 dioxygen + 3 NADPH + 2 L-argininium(1+)  (intracellular)
   Genes: Aaci_2338
   KEGG R00557

30. 2-(Nomega-L-arginino)succinate arginine-lyase (fumarate-forming), EC 4.3.2.1
   L-argininium(1+) + fumarate(2-) ⇌ (N(omega)-L-arginino)succinate(1-)  (intracellular)
   Genes: Aaci_1229
   KEGG R01086

31. L-Citrulline:L-aspartate ligase (AMP-forming), EC 6.3.4.5
   H(+) + diphosphate(3-) + AMP + (N(omega)-L-arginino)succinate(1-) ⇌ L-citrulline zwitterion + ATP + L-aspartate(1-)  (intracellular)
   Genes: Aaci_1228
   KEGG R01954

32. Carbamoyl-phosphate:L-ornithine carbamoyltransferase, EC 2.1.3.3
   H(+) + L-citrulline zwitterion + phosphate ⇌ L-ornithinium(1+) + carbamoyl phosphate(2-)  (intracellular)
   Genes: Aaci_1227
   KEGG R01398

33. L-Arginine amidinohydrolase, EC 3.5.3.1
   H2O + L-argininium(1+) ⇌ L-ornithinium(1+) + urea  (intracellular)
   Genes: Aaci_0321
   KEGG R00551

34. Agmatine amidinohydrolase, EC 3.5.3.11
   H2O + agmatinium(2+) ⇌ urea + putrescine  (intracellular)
   Genes: Aaci_2793
   KEGG R01157

35. S-adenosylmethioninamine:putrescine 3-aminopropyltransferase, EC 2.5.1.16
   H(+) + spermidine(3+) + 5'-S-methyl-5'-thioadenosine ⇌ putrescine + S-adenosylmethioninaminium  (intracellular)
   Genes: Aaci_2794
   KEGG R01920

36. S-adenosyl-L-methionine carboxy-lyase [(5-deoxy-5-adenosyl)(3-aminopropyl)methylsulfonium-forming], EC 4.1.1.50
   H(+) + S-adenosyl-L-methionine ⇌ CO(2) + S-adenosylmethioninaminium  (intracellular)
   Genes: Aaci_2211
   KEGG R00178

37. S-adenosylmethioninamine:spermidine 3-aminopropyltransferase, EC 2.5.1.16, 2.5.1.22
   H(+) + 5'-S-methyl-5'-thioadenosine + spermine(4+) ⇌ spermidine(3+) + S-adenosylmethioninaminium  (intracellular)
   Genes: Aaci_2794
   KEGG R02869

38. urea-1-carboxylate amidohydrolase, EC 3.5.1.54
   3 H(+) + urea-1-carboxylate + H2O ⇌ 2 CO(2) + 2 NH4(+)  (intracellular)
   Genes: Aaci_0767
   KEGG R00005

39. 4-Guanidinobutanamide amidohydrolase, EC 3.5.1.4
   H2O + 4-guanidiniumylbutanamide(1+) ⇌ 4-guanidinobutanoic acid zwitterion + NH4(+)  (intracellular)
   Genes: Aaci_0774 or Aaci_0894 or Aaci_2307
   KEGG R03180

40. L-Glutamine amidohydrolase, EC 1.4.1.13, 1.4.7.1, 3.5.1.2, 3.5.1.38, 4.3.3.6, 6.3.5.4, 6.3.5.5
   H2O + L-glutamine zwitterion ⇌ NH4(+) + L-glutamate  (intracellular)
   Genes: Aaci_1573 or Aaci_1628
   KEGG R00256

41. L-Glutamate:NADP+ oxidoreductase (deaminating), EC 1.4.1.13, 1.4.1.2, 1.4.1.3, 1.4.1.4
   H2O + NADP(+) + L-glutamate ⇌ H(+) + NH4(+) + 2-oxoglutarate + NADPH  (intracellular)
   Genes: Aaci_1226 or Aaci_1313 or Aaci_2798
   KEGG R00248

42. L-Arginine iminohydrolase, EC 3.5.3.15, 3.5.3.6
   H2O + L-argininium(1+) ⇌ NH4(+) + L-citrulline zwitterion  (intracellular)
   Genes: Aaci_2338
   KEGG R00552

43. Urea:carbon-dioxide ligase (ADP-forming), EC 6.3.4.6
   H(+) + urea-1-carboxylate + ADP + phosphate ⇌ urea + ATP + bicarbonate  (intracellular)
   Genes: Aaci_0766
   KEGG R00774

44. ATP:N-acetyl-L-glutamate 5-phosphotransferase, EC 2.7.2.8
   ATP + N-acetyl-L-glutamate(2-) ⇌ N-acetyl-L-gamma-glutamyl phosphate(3-) + ADP  (intracellular)
   Genes: Aaci_1223
   KEGG R02649